Glycerophospholipid metabolism - Labrenzia sp. PHM005
KEGG pathway labp00564
Organism: Labrenzia sp. PHM005 (Prokaryotes > Bacteria > Alphaproteobacteria > Labrenzia)
Derived from the reference map by orthology, which does not show that the pathway is active here.
Class: Metabolism > Lipid metabolism

Phosphatidylcholine (PC) biosynthesis, PE => PC (module M00091, complete in this genome):
Step 1: Phosphatidylethanolamine => Phosphatidyl-N-methylethanolamine. S-Adenosyl-L-methionine + Phosphatidylethanolamine <=> S-Adenosyl-L-homocysteine + Phosphatidyl-N-methylethanolamine (R02056, EC 2.1.1.17). Catalysed by phosphatidylethanolamine/phosphatidyl-N-methylethanolamine N-methyltransferase: FJ695_02240.
Step 2: Phosphatidyl-N-methylethanolamine => Phosphatidyl-N-dimethylethanolamine. S-Adenosyl-L-methionine + Phosphatidyl-N-methylethanolamine <=> S-Adenosyl-L-homocysteine + Phosphatidyl-N-dimethylethanolamine (R03424, EC 2.1.1.71). Catalysed by phosphatidylethanolamine/phosphatidyl-N-methylethanolamine N-methyltransferase: FJ695_02240.
Step 3: Phosphatidyl-N-dimethylethanolamine => Phosphatidylcholine. S-Adenosyl-L-methionine + Phosphatidyl-N-dimethylethanolamine <=> S-Adenosyl-L-homocysteine + Phosphatidylcholine (R01320, EC 2.1.1.71). Catalysed by phosphatidylethanolamine/phosphatidyl-N-methylethanolamine N-methyltransferase: FJ695_02240.

Phosphatidylethanolamine (PE) biosynthesis, PA => PS => PE (module M00093, complete in this genome):
Step 1: Phosphatidate => CDP-diacylglycerol. CTP + Phosphatidate <=> Diphosphate + CDP-diacylglycerol (R01799, EC 2.7.7.41). Catalysed by phosphatidate cytidylyltransferase: FJ695_13665, FJ695_16355.
Step 2: CDP-diacylglycerol => Phosphatidylserine. CDP-diacylglycerol + L-Serine <=> CMP + Phosphatidylserine (R01800, EC 2.7.8.8). Catalysed by CDP-diacylglycerol---serine O-phosphatidyltransferase: FJ695_20650.
Step 3: Phosphatidylserine => Phosphatidylethanolamine. Phosphatidylserine <=> Phosphatidylethanolamine + CO2 (R02055, EC 4.1.1.65). Catalysed by phosphatidylserine decarboxylase: FJ695_20655, FJ695_26060.

Further reactions:
* 1,2-Diacyl-sn-glycerol => Phosphatidate. ATP + 1,2-Diacyl-sn-glycerol <=> ADP + Phosphatidate (R02240, EC 2.7.1.107). Catalysed by diacylglycerol kinase (ATP): FJ695_26450.
* 1,2-Diacyl-sn-glycerol => Diacylglycerylhomoserine. 1,2-Diacyl-sn-glycerol + S-Adenosyl-L-methionine <=> Diacylglycerylhomoserine + 5'-Methylthioadenosine (R09072). Catalysed by S-adenosylmethionine-diacylglycerol 3-amino-3-carboxypropyl transferase: FJ695_25905.
* Diacylglycerylhomoserine => Diacylglyceryl-N,N,N-trimethylhomoserine. Diacylglycerylhomoserine + 3 S-Adenosyl-L-methionine <=> Diacylglyceryl-N,N,N-trimethylhomoserine + 3 S-Adenosyl-L-homocysteine (R09073). Catalysed by S-adenosylmethionine-diacylgycerolhomoserine-N-methlytransferase: FJ695_25900.
* sn-Glycero-3-phosphocholine => sn-Glycerol 3-phosphate + Choline. sn-Glycero-3-phosphocholine + H2O <=> Choline + sn-Glycerol 3-phosphate (R01030, EC 3.1.4.46). Catalysed by glycerophosphoryl diester phosphodiesterase: FJ695_19550, FJ695_21285.
* sn-Glycerol 3-phosphate <=> Glycerone phosphate. sn-Glycerol 3-phosphate + NAD+ <=> Glycerone phosphate + NADH + H+ (R00842, EC 1.1.1.94). Catalysed by glycerol-3-phosphate dehydrogenase (NAD(P)+): FJ695_06635.
* 1-Acyl-sn-glycerol 3-phosphate => Phosphatidate. Phosphatidate + CoA <=> 1-Acyl-sn-glycerol 3-phosphate + Acyl-CoA (R02241, EC 2.3.1.51). Catalysed by 1-acyl-sn-glycerol-3-phosphate acyltransferase: FJ695_05175.
* sn-Glycerol 3-phosphate <=> Glycerone phosphate. sn-Glycerol 3-phosphate + NADP+ <=> Glycerone phosphate + NADPH + H+ (R00844, EC 1.1.1.94). Catalysed by glycerol-3-phosphate dehydrogenase (NAD(P)+): FJ695_06635.
* sn-Glycerol 3-phosphate <=> Glycerone phosphate. sn-Glycerol 3-phosphate + FAD <=> Glycerone phosphate + FADH2 (R00848, EC 1.1.5.3). Catalysed by glycerol-3-phosphate dehydrogenase: FJ695_07865, FJ695_10020.
* sn-Glycerol 3-phosphate => 1-Acyl-sn-glycerol 3-phosphate. Acyl phosphate + sn-Glycerol 3-phosphate <=> 1-Acyl-sn-glycerol 3-phosphate + Orthophosphate (R12241, EC 2.3.1.275). Catalysed by acyl phosphate:glycerol-3-phosphate acyltransferase: plsY (FJ695_20165).
* sn-Glycero-3-phosphoethanolamine => Ethanolamine + sn-Glycerol 3-phosphate. sn-Glycero-3-phosphoethanolamine + H2O <=> Ethanolamine + sn-Glycerol 3-phosphate (R01470, EC 3.1.4.46). Catalysed by glycerophosphoryl diester phosphodiesterase: FJ695_19550, FJ695_21285.
* CDP-diacylglycerol => Phosphatidylglycerophosphate. CDP-diacylglycerol + sn-Glycerol 3-phosphate <=> CMP + Phosphatidylglycerophosphate (R01801, EC 2.7.8.5). Catalysed by CDP-diacylglycerol---glycerol-3-phosphate 3-phosphatidyltransferase: pgsA (FJ695_11750).
* Phosphatidylglycerol => Cardiolipin. 2 Phosphatidylglycerol <=> Cardiolipin + Glycerol (R07390, EC 2.7.8.-). Catalysed by cardiolipin synthase A/B: cls (FJ695_17470).
* CDP-diacylglycerol => Phosphatidylcholine. CDP-diacylglycerol + Choline <=> CMP + Phosphatidylcholine (R05794, EC 2.7.8.24). Catalysed by phosphatidylcholine synthase: FJ695_18250.

Other genes on the map:
* FJ695_07315: alpha/beta hydrolase [K01048; EC 3.1.1.5]

Modules complete in this genome:
* Phosphatidylcholine (PC) biosynthesis, PE => PC (M00091)
* Phosphatidylethanolamine (PE) biosynthesis, PA => PS => PE (M00093)
